L-arginine degradation I (arginase pathway) in an organism or community that the file does not name
Subsystem of Fischerella-sp-NIES-3754 (paromita98/RECONSTRUCTION-OF-GENOME-SCALE-METABOLIC-MODEL), a genome-scale metabolic model of an organism or community that the file does not name. It holds 9 reactions and 3 genes.

1. L-Arginine amidinohydrolase, EC 3.5.3.1
   H2O + L-Arginine -> Urea + Ornithine  (cytosol)

2. L-Ornithine:2-oxo-acid aminotransferase, EC 2.6.1.13
   2-Oxoglutarate + Ornithine <-> L-Glutamate + L-Glutamate5-semialdehyde  (cytosol)

3. L-Glutamate 5-semialdehyde:NAD+ oxidoreductase, EC 1.2.1.88, 1.5.1.12
   H2O + NAD + L-Glutamate5-semialdehyde -> 2 H+ + NADH + L-Glutamate  (cytosol)
   Genes: NZ_AP017305_1_2874649_2876100 or NZ_AP017305_1_5547849_5546341 or NZ_AP017305_1_5583304_5581871

4. L-ornithine:2-oxoglutarate aminotransferase, EC 2.6.1.13
   2-Oxoglutarate + Ornithine -> H2O + H+ + L-Glutamate + 3,4-Dihydro-2H-Pyrrole-2-carboxylate  (cytosol)

5. (S)-1-pyrroline-5-carboxylate:NAD+ oxidoreductase, EC 1.2.1.88, 1.5.1.12
   2 H2O + NAD + 1-Pyrroline-5-carboxylate -> H+ + NADH + L-Glutamate  (cytosol)
   Genes: NZ_AP017305_1_2874649_2876100 or NZ_AP017305_1_5547849_5546341 or NZ_AP017305_1_5583304_5581871

6. (S)-1-pyrroline-5-carboxylate:NADP+ oxidoreductase, EC 1.2.1.88, 1.5.1.12
   2 H2O + NADP + 1-Pyrroline-5-carboxylate -> H+ + L-Glutamate + NADPH  (cytosol)
   Genes: NZ_AP017305_1_2874649_2876100 or NZ_AP017305_1_5547849_5546341 or NZ_AP017305_1_5583304_5581871

7. L-1-Pyrroline-3-hydroxy-5-carboxylate:NAD+ oxidoreductase, EC 1.2.1.88, 1.5.1.12
   2 H2O + NAD + 3-Hydroxy-L-1-pyrroline-5-carboxylate <-> H+ + NADH + 4-Hydroxy-L-glutamate  (cytosol)
   Genes: NZ_AP017305_1_2874649_2876100 or NZ_AP017305_1_5547849_5546341 or NZ_AP017305_1_5583304_5581871

8. L-1-Pyrroline-3-hydroxy-5-carboxylate:NADP+ oxidoreductase, EC 1.2.1.88, 1.5.1.12
   2 H2O + NADP + 3-Hydroxy-L-1-pyrroline-5-carboxylate <-> H+ + NADPH + 4-Hydroxy-L-glutamate  (cytosol)
   Genes: NZ_AP017305_1_2874649_2876100 or NZ_AP017305_1_5547849_5546341 or NZ_AP017305_1_5583304_5581871

9. L-erythro-4-Hydroxyglutamate:NAD+ oxidoreductase, EC 1.2.1.88, 1.5.1.12
   2 H+ + NADH + 4-Hydroxy-L-glutamate <-> H2O + NAD + L-4-Hydroxyglutamatesemialdehyde  (cytosol)
   Genes: NZ_AP017305_1_2874649_2876100 or NZ_AP017305_1_5547849_5546341 or NZ_AP017305_1_5583304_5581871

Genes: NZ_AP017305_1_2874649_2876100, NZ_AP017305_1_5547849_5546341, NZ_AP017305_1_5583304_5581871